Gut microbiome atlas model msp_0877: Lysine biosynthesis
Organism: Massiliomicrobiota timonensis (metagenomic species pangenome msp_0877)
13 reactions.
The model file names no subsystems; reactions are grouped by the subsystem or pathway that their identifiers have in BiGG, VMH, KEGG or MetaCyc, so a group may be only a fragment of its pathway.

- 2-Oxoglutarate + L-2-Aminoadipate ⇌ L-Glutamate + 2-Oxoadipate in the cytosol. L-2-Aminoadipate:2-oxoglutarate aminotransferase (EC 2.6.1.39), no gene assigned.
- 2-Oxoglutarate + N-acetyl-LL-2,6-diaminopimelate ⇌ L-Glutamate + L-2-Acetamido-6-oxopimelate in the cytosol. Acetyl-L,L-diaminopimelate aminotransferase (EC 2.6.1.-), no gene assigned.
- 2-Oxoglutarate + N-Succinyl-L-2,6-diaminopimelate ⇌ L-Glutamate + N-Succinyl-L-2-amino-6-oxopimelate in the cytosol. N-Succinyl-L-2,6-diaminoheptanedioate:2-ocoglytarate (EC 2.6.1.17), no gene assigned.
- CoA + N-Succinyl-L-2-amino-6-oxopimelate → H2O + Succinyl-CoA + tetrahydrodipicolinate in the cytosol. Succinyl-CoA:2,3,4,5-tetrahydropyridine-2,6-dicarboxylate (EC 2.3.1.117), no gene assigned.
- NAD + tetrahydrodipicolinate ⇌ NADH + H+ + Dihydrodipicolinate in the cytosol. 2,3,4,5-Tetrahydrodipicolinate:NAD+ oxidoreductase (EC 1.3.1.26), no gene assigned.
- NADP + tetrahydrodipicolinate ⇌ NADPH + H+ + Dihydrodipicolinate in the cytosol. 2,3,4,5-Tetrahydrodipicolinate:NADP+ oxidoreductase (EC 1.3.1.26), no gene assigned.
- H2O + Acetyl-CoA + tetrahydrodipicolinate ⇌ CoA + L-2-Acetamido-6-oxopimelate in the cytosol. Acetyl-CoA:L-2,3,4,5-tetrahydrodipicolinate N2-acetyltransferase (EC 2.3.1.89), no gene assigned.
- H2O + N-acetyl-LL-2,6-diaminopimelate → Acetate + LL-2,6-Diaminopimelate in the cytosol. N6-Acetyl-LL-2,6-diaminoheptanedioate amidohydrolase (EC 3.5.1.47), no gene assigned.
- H2O + N-Succinyl-L-2,6-diaminopimelate ⇌ Succinate + LL-2,6-Diaminopimelate in the cytosol. N-Succinyl-LL-2,6-diaminoheptanedioate amidohydrolase (EC 3.5.1.18), no gene assigned.
- LL-2,6-Diaminopimelate ⇌ meso-2,6-Diaminopimelate in the cytosol. LL-2,6-Diaminoheptanedioate 2-epimerase (EC 5.1.1.7), no gene assigned.
- H+ + meso-2,6-Diaminopimelate → CO2 + L-Lysine in the cytosol. meso-2,6-Diaminoheptanedioate carboxy-lyase (EC 4.1.1.20), no gene assigned.
- ATP + meso-2,6-Diaminopimelate + UDP-N-acetylmuramoyl-L-alanyl-D-glutamate → ADP + Phosphate + H+ + UDP-N-acetylmuramoyl-L-alanyl-D-gamma-glutamyl-meso-2-6-diaminopimelate in the cytosol. UDP-N-acetylmuramoyl-L-alanyl-D-glutamate:meso-2,6- (EC 6.3.2.13), no gene assigned.
- ATP + Ala-Ala + UDP-N-acetylmuramoyl-L-alanyl-D-gamma-glutamyl-meso-2-6-diaminopimelate → ADP + Phosphate + H+ + UDP-N-acetylmuramoyl-L-alanyl-D-glutamyl-6-carboxy-L-lysyl-D-alanyl- D-alanine in the cytosol. UDP-N-acetylmuramoyl-L-alanyl-D-glutamyl-meso-2,6- (EC 6.3.2.10, 6.3.2.15), no gene assigned.